A KEGG organism pathway
Organism: Pteropus vampyrus (Indian flying fox) (Eukaryotes > Animals > Mammals > Chiroptera)
Projected from a reference pathway through KEGG orthologs, so not all of it need apply to this organism.

[Interactions and regulation (reference wiring, genes placed by orthology)]
- TGFBR1/TGFBR2 phosphorylates SMAD2/SMAD3.
- The complex of SH3KBP1 + SH3GL3 group (SH3GL3, SH3GL2, SH3GL1, SH3GLB1, SH3GLB2) + CBL/CBLB/CBLC binds EGFR group (EGFR, PDGFRA, FGFR2, FGFR3, FGFR4, IGF1R).
- The complex of EPN3/EPN2/EPN1 + EPS15L1/EPS15 binds EGFR group.
- The complex of CLTA group (CLTA, CLTB, CLTCL1, CLTC) + AP2A2 group (AP2A2, AP2A1, AP2B1, AP2M1, AP2S1) binds 120583072 [EHD2].
- CBL group (CBL, CBLB, CBLC, NEDD4, NEDD4L, MDM2, TRAF6, RNF41, ITCH, SMURF2, SMURF1, WWP1) ubiquitinates EGFR group.
- The complex of LDLRAP1 + DAB2 binds LDLR.
- The complex of GRK7 group (GRK7, GRK1, GRK2, GRK3, GRK4, GRK5, GRK6) + ARRB1/ARRB2 phosphorylates CXCR1 group (CXCR1, CXCR4, 120582274 [CCR5], 120587642 [CXCR2]).
- RHOA binds IL2RA/IL2RB/IL2RG.
- SRC phosphorylates CAV1/CAV2/CAV3.
- VPS45 binds RBSN.
- RBSN binds 120617082 [RAB4A] and EHD1.
- 120617082 [RAB4A] binds RUFY2/RUFY1.
- EHD1 binds RAB11FIP5/RAB11FIP1/RAB11FIP2.
- RAB11FIP5/RAB11FIP1/RAB11FIP2 binds RAB11A/RAB11B.
- CHMP5 binds VPS4B/VPS4A.
- VPS4B/VPS4A binds VTA1.
- CHMP7 binds CHMP4B group (CHMP4B, CHMP4A, CHMP4C, 120588119 [CHMP4A_B]).
- CHMP4B group binds 120586776 [PDCD6IP].
- CHMP1B/CHMP1A/120591866 [CHMP1] binds the complex of VPS4B/VPS4A + VTA1 and CHMP2A/CHMP2B.
- HGS binds STAM2/STAM.
- MVB12B/MVB12A binds 120586776 [PDCD6IP].

[Genes]
- PIP5K1B (120581436): phosphatidylinositol 4-phosphate 5-kinase type-1 beta isoform X1 [K00889; EC 2.7.1.68]
- PIP5K1A (120585232): phosphatidylinositol 4-phosphate 5-kinase type-1 alpha isoform X1 [K00889; EC 2.7.1.68]
- PIP5K1C (120615366): phosphatidylinositol 4-phosphate 5-kinase type-1 gamma isoform X1 [K00889; EC 2.7.1.68]
- GRK7 (120582158): rhodopsin kinase [K00909; EC 2.7.11.14]
- GRK1 (120615632): rhodopsin kinase [K00909; EC 2.7.11.14]
- GRK2 (120584771): beta-adrenergic receptor kinase 1 isoform X1 [K00910; EC 2.7.11.15]
- GRK3 (120601990): beta-adrenergic receptor kinase 2 isoform X1 [K00910; EC 2.7.11.15]
- PLD1 (120604387): phospholipase D1 isoform X1 [K01115; EC 3.1.4.4]
- PLD2 (120607875): phospholipase D2 isoform X1 [K01115; EC 3.1.4.4]
- DNM1 (120601688): dynamin-1 isoform X1 [K01528; EC 3.6.5.5]
- DNM3 (120617671): dynamin-3 isoform X1 [K01528; EC 3.6.5.5]
- HRAS (120584662): GTPase HRas isoform X1 [K02833]
- TRAF6 (120606104): TNF receptor-associated factor 6 [K03175; EC 2.3.2.27]
- HSPA8 (120612399): heat shock cognate 71 kDa protein isoform X1 [K03283]
- HSPA1B (120618906): heat shock 70 kDa protein 1B [K03283]
- HSPA1A (120618910): heat shock 70 kDa protein 1A [K03283]
- 120618911: heat shock 70 kDa protein 1-like [K03283]
- CXCR1 (120587643): C-X-C chemokine receptor type 1 [K04175]
- 120582274: C-C chemokine receptor type 5 [K04180]
- CXCR4 (120611948): C-X-C chemokine receptor type 4 [K04189]
- PARD3 (120584128): partitioning defective 3 homolog isoform X1 [K04237]
- EGFR (120602477): epidermal growth factor receptor [K04361; EC 2.7.10.1]
- PDGFRA (120588066): platelet-derived growth factor receptor alpha isoform X1 [K04363; EC 2.7.10.1]
- TGFBR2 (120586804): TGF-beta receptor type-2 [K04388; EC 2.7.11.30]
- CDC42 (120596202): cell division control protein 42 homolog isoform X1 [K04393]
- ARRB1 (120590357): beta-arrestin-1 isoform X1 [K04439]
- ARRB2 (120607869): beta-arrestin-2 isoform X1 [K04439]
- SMAD2 (120585764): mothers against decapentaplegic homolog 2 isoform X1 [K04500]
- RHOA (120582355): transforming protein RhoA [K04513]
- CLTA (120598086): clathrin light chain A [K04644]
- CLTB (120616541): LOW QUALITY PROTEIN: clathrin light chain B [K04645]
- CLTCL1 (120606810): clathrin heavy chain 2 isoform X1 [K04646]
- CLTC (120620823): clathrin heavy chain 1 isoform X1 [K04646]
- TGFBR1 (120597204): TGF-beta receptor type-1 isoform X1 [K04674; EC 2.7.11.30]
- SMURF2 (120600365): E3 ubiquitin-protein ligase SMURF2 [K04678; EC 2.3.2.26]
- SMURF1 (120616538): E3 ubiquitin-protein ligase SMURF1 isoform X1 [K04678; EC 2.3.2.26]
- ZFYVE16 (120612484): zinc finger FYVE domain-containing protein 16 [K04679]
- ZFYVE9 (120620956): zinc finger FYVE domain-containing protein 9 isoform X1 [K04679]
- STAM2 (120597212): signal transducing adapter molecule 2 isoform X1 [K04705]
- STAM (120614647): signal transducing adapter molecule 1 [K04705]
- CBL (120605700): E3 ubiquitin-protein ligase CBL isoform X1 [K04707; EC 2.3.2.27]
- 120587642: C-X-C chemokine receptor type 2 [K05050]
- IL2RA (120609005): interleukin-2 receptor subunit alpha [K05068]
- IL2RB (120614851): LOW QUALITY PROTEIN: interleukin-2 receptor subunit beta [K05069]
- IL2RG (120585387): cytokine receptor common subunit gamma [K05070]
- IGF1R (120587362): insulin-like growth factor 1 receptor [K05087; EC 2.7.10.1]
- FGFR2 (120608860): fibroblast growth factor receptor 2 isoform X1 [K05093; EC 2.7.10.1]
- FGFR3 (120582906): fibroblast growth factor receptor 3 isoform X1 [K05094; EC 2.7.10.1]
- FGFR4 (120616553): fibroblast growth factor receptor 4 isoform X1 [K05095; EC 2.7.10.1]
- ITCH (120603562): E3 ubiquitin-protein ligase Itchy homolog [K05632; EC 2.3.2.26]
- WWP1 (120585575): NEDD4-like E3 ubiquitin-protein ligase WWP1 [K05633; EC 2.3.2.26]
- SRC (120603636): proto-oncogene tyrosine-protein kinase Src [K05704; EC 2.7.10.2]
- GIT1 (120620993): G protein-coupled receptor kinase interactor 1 [K05737]
- ARPC5L (120601754): actin-related protein 2/3 complex subunit 5-like protein [K05754]
- ARPC5 (120617576): actin-related protein 2/3 complex subunit 5 [K05754]
- ARPC4 (120621444): actin-related protein 2/3 complex subunit 4 isoform X1 [K05755]
- ARPC3 (120616093): actin-related protein 2/3 complex subunit 3 isoform X1 [K05756]
- ARPC1B (120590924): actin-related protein 2/3 complex subunit 1B [K05757]
- ARPC1A (120590928): actin-related protein 2/3 complex subunit 1A [K05757]
- ARPC2 (120587648): actin-related protein 2/3 complex subunit 2 [K05758]
- PRKCI (120604376): protein kinase C iota type isoform X1 [K06069; EC 2.7.11.13]
- PARD6G (120583394): partitioning defective 6 homolog gamma [K06093]
- PARD6A (120593945): partitioning defective 6 homolog alpha isoform X1 [K06093]
- PARD6B (120603813): partitioning defective 6 homolog beta [K06093]
- CAV1 (120601226): caveolin 1 [K06278]
- TFRC (120593015): transferrin receptor protein 1 isoform X1 [K06503]
- IGF2R (120617503): LOW QUALITY PROTEIN: cation-independent mannose-6-phosphate receptor [K06564]
- MDM2 (120605043): E3 ubiquitin-protein ligase Mdm2 [K06643; EC 2.3.2.27]
- 120589178: saoe class I histocompatibility antigen, A alpha chain-like isoform X1 [K06751]
- 120589505: class I histocompatibility antigen, Gogo-B*0101 alpha chain-like isoform X1 [K06751]
- 120592308: class I histocompatibility antigen, Gogo-OKO alpha chain-like [K06751]
- 120592320: saoe class I histocompatibility antigen, C alpha chain-like [K06751]
- 120592626: patr class I histocompatibility antigen, B-2 alpha chain-like isoform X1 [K06751]
- 120599497: saoe class I histocompatibility antigen, A alpha chain-like [K06751]
- 120606422: class I histocompatibility antigen, Gogo-OKO alpha chain-like isoform X1 [K06751]
- 120613145: patr class I histocompatibility antigen, A-126 alpha chain-like isoform X1 [K06751]
- 120615897: patr class I histocompatibility antigen, A-126 alpha chain-like [K06751]
- 120616337: HLA class I histocompatibility antigen, B alpha chain-like isoform X1 [K06751]
- 120616593: H-2 class I histocompatibility antigen, Q10 alpha chain-like isoform X1 [K06751]
- 120618951: HLA class I histocompatibility antigen, B alpha chain-like [K06751]
- RAB35 (120606781): ras-related protein Rab-35 isoform X1 [K07876]
- 120617082: Ras-related protein Rab-4A [K07879]
- RAB5A (120581665): ras-related protein Rab-5A isoform X1 [K07887]
- RAB5B (120604846): ras-related protein Rab-5B [K07888]
- RAB5C (120611108): ras-related protein Rab-5C [K07889]
- RAB31 (120588732): Ras-related protein Rab-22 [K07891]
- RAB22A (120603872): Ras-related protein Rab-22 [K07891]
- RAB7A (120612143): ras-related protein Rab-7a [K07897; EC 3.6.5.2]
- RAB8A (120606489): ras-related protein Rab-8A [K07901]
- RAB10 (120621879): ras-related protein Rab-10 [K07903]
- RAB11A (120604500): ras-related protein Rab-11A [K07904]
- RAB11B (120598705): ras-related protein Rab-11B [K07905]
- ARF1 (120616651): ADP-ribosylation factor 1 [K07937]
- ARF3 (120618211): ADP-ribosylation factor 3 [K07938]
- ARF4 (120599531): ADP-ribosylation factor 4 [K07939]
- ARF5 (120600986): ADP-ribosylation factor 5 isoform X1 [K07940]
- ARF6 (120604459): ADP-ribosylation factor 6 [K07941]
- GRK4 (120582884): G protein-coupled receptor kinase [K08291; EC 2.7.11.16]
- GRK5 (120608879): G protein-coupled receptor kinase [K08291; EC 2.7.11.16]
- GRK6 (120616568): G protein-coupled receptor kinase [K08291; EC 2.7.11.16]
- DNAJC6 (120583182): DnaJ homolog subfamily C member 6 [K09526]
- PML (120597873): protein PML isoform X1 [K10054; EC 2.3.2.-]
- CAPZA1 (120585034): F-actin-capping protein subunit alpha-1 [K10364]
- CAPZA2 (120601241): F-actin-capping protein subunit alpha-2 [K10364]
- CAPZA3 (120618392): F-actin-capping protein subunit alpha-3 [K10364]
- CAPZB (120596187): F-actin-capping protein subunit beta [K10365]
- KIF5B (120584120): kinesin-1 heavy chain isoform X1 [K10396; EC 5.6.1.3]
- KIF5C (120597184): kinesin heavy chain [K10396; EC 5.6.1.3]
- 120604954: kinesin heavy chain isoform X1 [K10396; EC 5.6.1.3]
- NEDD4 (120604608): LOW QUALITY PROTEIN: E3 ubiquitin-protein ligase NEDD4 [K10591; EC 2.3.2.26]
- SH3GL3 (120599399): endophilin-A [K11247]
- SH3GL2 (120609000): endophilin-A [K11247]
- SH3GL1 (120615391): endophilin-A [K11247]
- SH3GLB1 (120583302): endophilin-B1 isoform X1 [K11248]
- AP2A2 (120584678): AP-2 complex subunit alpha-2 isoform X1 [K11824]
- AP2A1 (120615574): AP-2 complex subunit alpha-1 [K11824]
- AP2B1 (120620891): AP-2 complex subunit beta isoform X1 [K11825]
- AP2M1 (120593006): AP-2 complex subunit mu isoform X1 [K11826]
- AP2S1 (120617894): AP-2 complex subunit sigma [K11827]
- USP8 (120623110): ubiquitin carboxyl-terminal hydrolase 8 [K11839; EC 3.4.19.12]
- 120594395: STAM-binding protein [K11866; EC 3.4.19.12]
- RNF41 (120604910): E3 ubiquitin-protein ligase NRDP1 [K11981; EC 2.3.2.27]
- HGS (120600245): hepatocyte growth factor-regulated tyrosine kinase substrate [K12182]
- TSG101 (120604555): tumor susceptibility gene 101 protein isoform X1 [K12183]
- VPS28 (120588853): vacuolar protein sorting-associated protein 28 homolog [K12184]
- VPS37A (120583828): vacuolar protein sorting-associated protein 37A isoform X1 [K12185]
- VPS37D (120591780): vacuolar protein sorting-associated protein 37D [K12185]
- VPS37C (120600661): LOW QUALITY PROTEIN: vacuolar protein sorting-associated protein 37C [K12185]
- VPS37B (120616038): vacuolar protein sorting-associated protein 37B [K12185]
- MVB12B (120601710): ESCRT-I complex subunit MVB12 [K12186]
- MVB12A (120606528): ESCRT-I complex subunit MVB12 [K12186]
- SNF8 (120611268): vacuolar-sorting protein SNF8 isoform X1 [K12188]
- VPS25 (120611076): vacuolar protein-sorting-associated protein 25 [K12189]
- VPS36 (120583886): vacuolar protein-sorting-associated protein 36 isoform X1 [K12190]
- CHMP2A (120607147): charged multivesicular body protein 2a [K12191]
- CHMP2B (120615093): charged multivesicular body protein 2b [K12192]
- 120594584: charged multivesicular body protein 3 [K12193]
- 120588119: LOW QUALITY PROTEIN: charged multivesicular body protein 4b-like [K12194]
- CHMP4B (120603561): charged multivesicular body protein 4b [K12194]
- CHMP4A (120608520): LOW QUALITY PROTEIN: charged multivesicular body protein 4a [K12194]
- CHMP6 (120600164): charged multivesicular body protein 6 isoform X1 [K12195]
- VPS4B (120583522): vacuolar protein-sorting-associated protein 4 [K12196]
- VPS4A (120593916): vacuolar protein-sorting-associated protein 4 [K12196]
- CHMP1B (120588836): charged multivesicular body protein 1b [K12197]
- CHMP1A (120589147): charged multivesicular body protein 1a [K12197]
- 120591866: charged multivesicular body protein 1b-2 isoform X1 [K12197]
- CHMP5 (120612915): charged multivesicular body protein 5 [K12198]
- VTA1 (120607915): vacuolar protein sorting-associated protein VTA1 [K12199]
- 120586776: programmed cell death 6-interacting protein [K12200]
- 120583072: EH domain-containing protein 2 [K12469]
- SH3KBP1 (120594295): SH3 domain-containing kinase-binding protein 1 [K12470]
- EPN3 (120588961): epsin [K12471]
- EPN2 (120589841): epsin [K12471]
- EPN1 (120598390): epsin [K12471]
- EPS15L1 (120606493): epidermal growth factor receptor substrate 15 [K12472]
- EPS15 (120620826): epidermal growth factor receptor substrate 15 [K12472]
- LDLR (120610833): low-density lipoprotein receptor [K12473]
- LDLRAP1 (120596331): low density lipoprotein receptor adapter protein 1 [K12474]
- DAB2 (120586166): disabled homolog 2 [K12475]
- EHD4 (120622758): EH domain-containing protein 4 [K12477]
- EEA1 (120607284): early endosome antigen 1 isoform X1 [K12478]
- VPS45 (120585190): vacuolar protein sorting-associated protein 45 [K12479]
- RABEP1 (120607890): Rab GTPase-binding effector protein 1 [K12480]
- RBSN (120582182): rabenosyn-5 [K12481]
- RUFY2 (120609440): RUN and FYVE domain-containing protein 1/2 [K12482]
- RUFY1 (120616626): RUN and FYVE domain-containing protein 1/2 [K12482]
- EHD1 (120600861): EH domain-containing protein 1 [K12483]
- RAB11FIP5 (120594514): Rab11 family-interacting protein 1/2/5 [K12484]
- RAB11FIP1 (120595411): Rab11 family-interacting protein 1/2/5 [K12484]
- RAB11FIP2 (120609039): Rab11 family-interacting protein 1/2/5 [K12484]
- RAB11FIP3 (120620163): Rab11 family-interacting protein 3/4 [K12485]
- RAB11FIP4 (120620931): Rab11 family-interacting protein 3/4 [K12485]
- SMAP1 (120594983): stromal membrane-associated protein [K12486]
- SMAP2 (120614014): stromal membrane-associated protein [K12486]
- GIT2 (120601962): G protein-coupled receptor kinase interactor 2 [K12487]
- ASAP1 (120588719): arf-GAP with SH3 domain, ANK repeat and PH domain-containing protein 1 isoform X1 [K12488]
- ASAP3 (120596332): arf-GAP with SH3 domain, ANK repeat and PH domain-containing protein 3 isoform X1 [K12488]
- ASAP2 (120622058): arf-GAP with SH3 domain, ANK repeat and PH domain-containing protein 2 isoform X1 [K12488]
- ACAP1 (120589644): arf-GAP with coiled-coil, ANK repeat and PH domain-containing protein 1 isoform X1 [K12489]
- ACAP2 (120592839): arf-GAP with coiled-coil, ANK repeat and PH domain-containing protein 2 isoform X1 [K12489]
- ACAP3 (120614086): arf-GAP with coiled-coil, ANK repeat and PH domain-containing protein 3 isoform X1 [K12489]
- ARAP3 (120581446): arf-GAP with Rho-GAP domain, ANK repeat and PH domain-containing protein 3 isoform X1 [K12490]
- 120600635: Arf-GAP with GTPase, ANK repeat and PH domain-containing protein 1/3/4/5/6/9/11 [K12491]
- AGAP3 (120601499): Arf-GAP with GTPase, ANK repeat and PH domain-containing protein 1/3/4/5/6/9/11 [K12491]
- ARFGAP1 (120603932): ADP-ribosylation factor GTPase-activating protein 1 [K12492]
- ARFGAP3 (120602918): ADP-ribosylation factor GTPase-activating protein 2/3 [K12493]
- ARFGAP2 (120607184): ADP-ribosylation factor GTPase-activating protein 2/3 [K12493]
- PSD2 (120581388): PH and SEC7 domain-containing protein [K12494]
- PSD4 (120593727): PH and SEC7 domain-containing protein [K12494]
- PSD (120609156): PH and SEC7 domain-containing protein [K12494]
- PSD3 (120613131): PH and SEC7 domain-containing protein [K12494]
- IQSEC2 (120593531): IQ motif and SEC7 domain-containing protein [K12495]
- IQSEC3 (120607336): IQ motif and SEC7 domain-containing protein [K12495]
- IQSEC1 (120621409): IQ motif and SEC7 domain-containing protein [K12495]
- AMPH (120591620): amphiphysin [K12562]
- BIN1 (120593423): myc box-dependent-interacting protein 1 isoform X1 [K12562]
- CAV2 (120601227): caveolin 2 [K12958]
- CAV3 (120622077): caveolin 3 [K12959]
- NEDD4L (120584732): E3 ubiquitin-protein ligase NEDD4-like isoform X1 [K13305; EC 2.3.2.26]
- 120590300: folate receptor beta [K13649]
- 120590301: folate receptor alpha-like isoform X1 [K13649]
- PIP5KL1 (120601702): phosphatidylinositol-4-phosphate 5-kinase-like protein 1 [K13712; EC 2.7.1.68]
- CHMP7 (120606643): charged multivesicular body protein 7 isoform X1 [K15053]
- ACTR2 (120621576): actin-related protein 2 [K17260]
- AGAP2 (120604967): arf-GAP with GTPase, ANK repeat and PH domain-containing protein 2 isoform X1 [K17848]
- SNX2 (120590878): sorting nexin-2 [K17917]
- SNX1 (120604538): sorting nexin-1 isoform X1 [K17917]
- SNX12 (120585405): sorting nexin-12 isoform X1 [K17918]
- SNX3 (120608162): sorting nexin-3 [K17918]
- SNX4 (120586730): sorting nexin-4 isoform X1 [K17919]
- SNX32 (120584825): sorting nexin-32 isoform X1 [K17920]
- SNX5 (120611873): sorting nexin-5 isoform X1 [K17920]
- SNX6 (120620755): sorting nexin-6 [K17920]
- ARAP1 (120590308): Arf-GAP with Rho-GAP domain, ANK repeat and PH domain-containing protein 1 [K18439]
- ARAP2 (120591233): Arf-GAP with Rho-GAP domain, ANK repeat and PH domain-containing protein 2 [K18440]
- CYTH1 (120600390): cytohesin [K18441]
- CYTH2 (120606973): cytohesin [K18441]
- CYTH4 (120614847): cytohesin [K18441]
- CYTH3 (120616555): cytohesin [K18441]
- ARFGEF1 (120585466): brefeldin A-inhibited guanine nucleotide-exchange protein [K18442]
- ARFGEF2 (120603772): brefeldin A-inhibited guanine nucleotide-exchange protein [K18442]
- GBF1 (120609154): Golgi-specific brefeldin A-resistance guanine nucleotide exchange factor 1 [K18443]
- WASHC1 (120607325): WASH complex subunit 1 [K18461]
- 120609651: WASH complex subunit 2 [K18462]
- WASHC3 (120614960): WASH complex subunit 3 [K18463]
- WASHC5 (120595480): WASH complex subunit 5 [K18464]
- WASHC4 (120614927): WASH complex subunit 4 [K18465]
- VPS26A (120609463): vacuolar protein sorting-associated protein 26A/B [K18466]
- VPS26B (120615666): vacuolar protein sorting-associated protein 26A/B [K18466]
- VPS29 (120616092): vacuolar protein sorting-associated protein 29 [K18467]
- VPS35 (120617224): vacuolar protein sorting-associated protein 35 [K18468]
- ACTR3B (120601448): actin-related protein 3B isoform X1 [K18584]
- ACTR3 (120611917): actin-related protein 3 isoform X1 [K18584]
- PRKCZ (120614115): protein kinase C zeta type isoform X1 [K18952; EC 2.7.11.13]
- SPART (120610620): spartin [K19366]
- SPG21 (120604522): maspardin [K19367]
- ZFYVE27 (120609235): protrudin [K19368]
- WIPF1 (120597134): WAS/WASL-interacting protein [K19475]
- WIPF3 (120602395): WAS/WASL-interacting protein [K19475]
- WIPF2 (120611172): WAS/WASL-interacting protein [K19475]
- IST1 (120593936): vacuolar protein sorting-associated protein IST1 [K19476]
- SH3GLB2 (120601680): endophilin-B2 [K21269]
- CBLB (120598144): E3 ubiquitin-protein ligase CBL-B isoform X1 [K22517; EC 2.3.2.27]
- CBLC (120605267): E3 ubiquitin-protein ligase CBL-C [K22518; EC 2.3.2.27]
- DNM2 (120610851): dynamin-2 isoform X1 [K23484; EC 3.6.5.5]
- SMAD3 (120604483): mothers against decapentaplegic homolog 3 [K23605]
- WASL (120601232): LOW QUALITY PROTEIN: neural Wiskott-Aldrich syndrome protein [K23612]
- CHMP4C (120585551): charged multivesicular body protein 4c [K24782]

This pathway is Endocytosis - Pteropus vampyrus (Indian flying fox).
KEGG pathway pgig04144
Class: Cellular Processes > Transport and catabolism
